One subsystem of Pantoea.dispersa_21_model (LanCong07/maize), a genome-scale metabolic model of Pantoea dispersa: 20 reactions and 3 genes.
The model file names no subsystems; reactions are grouped by the subsystem or pathway that their identifiers have in BiGG, VMH, KEGG or MetaCyc, so a group may be only a fragment of its pathway.

1. Acetaldehyde reversible transport
   Acetaldehyde [extracellular space] <-> Acetaldehyde [cytosol]
   Genes: none (spontaneous)

2. L arganine reversible transport via proton symport
   L-Arginine [extracellular space] + H+ [extracellular space] -> L-Arginine [cytosol] + H+ [cytosol]

3. Deoxyribose transport via ABC system
   ATP [cytosol] + Deoxyribose [extracellular space] + H2O [cytosol] -> ADP [cytosol] + Deoxyribose [cytosol] + H+ [cytosol] + Phosphate [cytosol]
   Genes: bin2_fa_26

4. H2O transport via diffusion
   H2O [extracellular space] <-> H2O [cytosol]
   Genes: none (spontaneous)

5. Potassium reversible transport  via proton symport
   H+ [extracellular space] + Potassium [extracellular space] -> H+ [cytosol] + Potassium [cytosol]

6. Lactose transport via proton symport
   H+ [extracellular space] + Lactose [extracellular space] -> H+ [cytosol] + Lactose [cytosol]

7. L lysine reversible transport via proton symport
   H+ [extracellular space] + L-Lysine [extracellular space] -> H+ [cytosol] + L-Lysine [cytosol]

8. L methionine reversible transport via proton symport
   H+ [extracellular space] + L-Methionine [extracellular space] -> H+ [cytosol] + L-Methionine [cytosol]

9. Nmntp
   H+ [extracellular space] + NMN [extracellular space] -> H+ [cytosol] + NMN [cytosol]

10. L proline reversible transport via proton symport
   H+ [extracellular space] + L-Proline [extracellular space] -> H+ [cytosol] + L-Proline [cytosol]
   Genes: bin2_fa_2

11. Pyruvate transport in via proton symport
   H+ [extracellular space] + Pyruvate [extracellular space] -> H+ [cytosol] + Pyruvate [cytosol]
   Genes: bin2_fa_9

Boundary reactions, cytosol, both ways: N-Formimidoyl-L-glutamate; Glyoxylate.

Boundary reactions, extracellular space, both ways: D-Glucosamine 6-phosphate; Glycolaldehyde; Nicotinate; Ammonium; O2; Pyridoxine; Uracil.

Subsystem: Transport, extracellular